Cardiolipin Biosynthesis CL(8:0/a-15:0/i-16:0/18:2(9Z,11Z)) (PW573928)

Organism: Bos taurus
Category: Metabolic
Propagated by homology from PW365134

Summary:
Cardiolipin (CL) is an important component of the inner mitochondrial membrane where it constitutes about 20% of the total lipid composition. It is essential for the optimal function of numerous enzymes that are involved in mitochondrial energy metabolism (Wikipedia). Cardiolipin biosynthesis occurs mainly in the mitochondria, but there also exists an alternative synthesis route for CDP-diacylglycerol that takes place in the endoplasmic reticulum. This second route may supplement this pathway. All membrane-localized enzymes are coloured dark green in the image. First, dihydroxyacetone phosphate (or glycerone phosphate) from glycolysis is used by the cytosolic enzyme glycerol-3-phosphate dehydrogenase [NAD(+)] to synthesize sn-glycerol 3-phosphate. Second, the mitochondrial outer membrane enzyme glycerol-3-phosphate acyltransferase esterifies an acyl-group to the sn-1 position of sn-glycerol 3-phosphate to form 1-acyl-sn-glycerol 3-phosphate (lysophosphatidic acid or LPA). Third, the enzyme 1-acyl-sn-glycerol-3-phosphate acyltransferase converts LPA into phosphatidic acid (PA or 1,2-diacyl-sn-glycerol 3-phosphate) by esterifying an acyl-group to the sn-2 position of the glycerol backbone. PA is then transferred to the inner mitochondrial membrane to continue cardiolipin synthesis. Fourth, magnesium-dependent phosphatidate cytidylyltransferase catalyzes the conversion of PA into CDP-diacylglycerol. Fifth, CDP-diacylglycerol--glycerol-3-phosphate 3-phosphatidyltransferase synthesizes phosphatidylglycerophosphate (PGP). Sixth, phosphatidylglycerophosphatase and protein-tyrosine phosphatase dephosphorylates PGP to form phosphatidylglycerol (PG). Last, cardiolipin synthase catalyzes the synthesis of cardiolipin by transferring a phosphatidyl group from a second CDP-diacylglycerol to PG. It requires a divalent metal cation cofactor.

Reactions among these elements:
1. Dihydroxyacetone phosphate + NADH => Glycerol 3-phosphate + NAD; enzyme: Glycerol-3-phosphate dehydrogenase [NAD(+)], cytoplasmic (GPD1)
2. Octanoyl-CoA + Glycerol 3-phosphate => Coenzyme A + LysoPA(8:0/0:0); enzyme: Glycerol-3-phosphate acyltransferase (GNPAT)
3. LysoPA(8:0/0:0) + Anteisopentadecanoyl-CoA => Coenzyme A + PA(8:0/a-15:0); enzyme: 1-Acyl-sn-glycerol-3-phosphate acyltransferase epsilon

Proteins:
Glycerol-3-phosphate dehydrogenase [NAD(+)], cytoplasmic (GPD1, Q5EA88); Glycerol-3-phosphate dehydrogenase [NAD(+)], cytoplasmic (GPD1, Q2HJE6); Phosphatidate cytidylyltransferase 2 (CDS2, A0JNC1); CDP-diacylglycerol--glycerol-3-phosphate 3-phosphatidyltransferase, mitochondrial (PGS1, Q2KJ28); Glycerol-3-phosphate acyltransferase; 1-Acyl-sn-glycerol-3-phosphate acyltransferase epsilon; Phosphatidylglycerophosphatase and protein-tyrosine phosphatase 1; Cardiolipin synthase

Genes in the diagram:
GPAM, AGPAT4, PTPMT1, CRLS1

Metabolites:
Anteisopentadecanoyl-CoA; CDP-DG(i-16:0/18:2(9Z,11Z)); Coenzyme A; Cytidine monophosphate; Cytidine triphosphate; Dihydroxyacetone phosphate; Glycerol 3-phosphate; Hydrogen Ion; LysoPA(8:0/0:0); NAD; NADH; Octanoyl-CoA; PA(8:0/a-15:0); PG(16:0/16:0); Phosphate; Pyrophosphate; Water